One subsystem of 1297617.0 (lanl/friendlyNets), a genome-scale metabolic model of Intestinimonas butyriciproducens: 15 reactions and 21 genes.
The model file names no subsystems; reactions are grouped by the subsystem or pathway that their identifiers have in BiGG, VMH, KEGG or MetaCyc, so a group may be only a fragment of its pathway.

1. Carbon-dioxide:ammonia ligase (ADP-forming,carbamate-phosphorylating), EC 6.3.4.16, 6.3.4.16-
   H2O + 2 ATP + CO2 + NH3 -> Carbamoylphosphate + 2 ADP + Phosphate + 3 H+  (cytosol)
   Genes: SRB521_RS12855

2. L-aspartate:L-glutamine amido-ligase (AMP-forming), EC 6.3.5.4
   L-Glutamine + H2O + ATP + L-Aspartate -> L-Asparagine + PPi + AMP + L-Glutamate + 2 H+  (cytosol)
   Genes: asnB

3. L-glutamine:D-fructose-6-phosphate isomerase (deaminating), EC 2.6.1.16
   L-Glutamine + D-fructose-6-phosphate <-> D-Glucosamine phosphate + L-Glutamate  (cytosol)
   Genes: glmS

4. L-Glutamate:ammonia ligase (ADP-forming), EC 6.3.1.2
   ATP + NH3 + L-Glutamate -> ADP + Phosphate + L-Glutamine + H+  (cytosol)
   Genes: glnA

5. L-Glutamine amidohydrolase, EC 3.5.1.2, 3.5.1.38, 6.3.5.4
   H2O + L-Glutamine -> NH3 + L-Glutamate  (cytosol)
   Genes: SRB521_RS13165 or carB or SRB521_RS06715

6. L-Glutamate:NADP+ oxidoreductase (deaminating), EC 1.4.1.3, 1.4.1.4
   H2O + NADP + L-Glutamate <-> NADPH + NH3 + 2-Oxoglutarate + H+  (cytosol)
   Genes: gdhA or SRB521_RS09420 or gltB

7. L-Aspartate:2-oxoglutarate aminotransferase, EC 2.6.1.1
   2-Oxoglutarate + L-Aspartate <-> L-Glutamate + Oxaloacetate  (cytosol)
   Genes: SRB521_RS11185 or SRB521_RS12175 or SRB521_RS14395 or SRB521_RS11025 or SRB521_RS06890 or SRB521_RS12175

8. L-Glutamate:NADP+ oxidoreductase (transaminating), EC 1.4.1.13
   NADP + 2 L-Glutamate <-> NADPH + 2-Oxoglutarate + L-Glutamine + H+  (cytosol)
   Genes: SRB521_RS09420 and gltB

9. L-glutamine:D-fructose-6-phosphate isomerase (deaminating), EC 2.6.1.16
   L-Glutamine + 6-O-phosphonato-beta-D-fructofuranose -> L-Glutamate + D-Glucosamine phosphate  (cytosol)

10. L-Asparagine amidohydrolase, EC 3.5.1.1, 3.5.1.38
   H2O + L-Asparagine -> NH3 + L-Aspartate  (cytosol)
   Genes: SRB521_RS03495

11. L-Aspartate:ammonia ligase (AMP-forming), EC 6.3.1.1, 6.3.5.4
   ATP + NH3 + L-Aspartate -> PPi + AMP + 2 H+ + L-Asparagine  (cytosol)
   Genes: asnA

12. aspartate racemase, EC 5.1.1.13
   L-Aspartate <-> D-Aspartate  (cytosol)
   Genes: cuyB

13. L-Citrulline:L-aspartate ligase (AMP-forming), EC 6.3.4.5
   Citrulline + ATP + L-Aspartate -> PPi + AMP + 2 H+ + L-Argininosuccinate  (cytosol)
   Genes: SRB521_RS06170

14. 2-(Nomega-L-arginino)succinate arginine-lyase (fumarate-forming), EC 4.3.2.1
   L-Argininosuccinate <-> L-Arginine + Fumarate  (cytosol)
   Genes: argH

15. L-Aspartate ammonia-lyase, EC 3.5.1.38, 4.3.1.1
   L-Aspartate <-> NH3 + Fumarate  (cytosol)
   Genes: SRB521_RS00505

Genes: asnB, argH, asnA, glmS, cuyB, glnA, SRB521_RS12855, SRB521_RS13165, carB, SRB521_RS06715, gdhA, SRB521_RS09420, gltB, SRB521_RS11185, SRB521_RS12175, SRB521_RS14395, SRB521_RS11025, SRB521_RS06890, SRB521_RS06170, SRB521_RS03495, SRB521_RS00505

Subsystem: Alanine, aspartate and glutamate metabolism